Streptomycin biosynthesis in Bifidobacterium adolescentis ATCC 15703
Subsystem of Baa15703 (hariszaf/metabolic_toy_model), a genome-scale metabolic model of Bifidobacterium adolescentis ATCC 15703. It holds 6 reactions and 6 genes.
The model file names no subsystems; reactions are grouped by the subsystem or pathway that their identifiers have in BiGG, VMH, KEGG or MetaCyc, so a group may be only a fragment of its pathway.

1. dTTP:alpha-D-glucose-1-phosphate thymidylyltransferase (rxn01675_c0), EC 2.7.7.24
   Glucose-1-phosphate + TTP => PPi + dTDPglucose  (cytosol)
   Genes: ENSB:_sydan8c0wHPhko

2. dTDPglucose 4,6-hydro-lyase (rxn01997_c0), EC 4.2.1.46
   dTDPglucose => H2O + dTDP-4-oxo-6-deoxy-D-glucose  (cytosol)
   Genes: ENSB:s1GktvvhEbW5cEY or ENSB:f2Dq3rANF3jxrEp

3. dTDP-4-dehydro-6-deoxy-D-glucose 3,5-epimerase (rxn02000_c0), EC 5.1.3.13
   dTDP-4-oxo-6-deoxy-D-glucose <=> dTDP-4-oxo-L-rhamnose  (cytosol)
   Genes: ENSB:rhKMRl45gvbGd-u

4. dTDP-6-deoxy-L-mannose:NADP+ 4-oxidoreductase (rxn02003_c0), EC 1.1.1.133
   NADP + dTDP-rhamnose <=> NADPH + H+ + dTDP-4-oxo-L-rhamnose  (cytosol)
   Genes: ENSB:rhKMRl45gvbGd-u

5. 1D-myo-inositol-3-phosphate lyase (isomerizing) (rxn05072_c0), EC 5.5.1.4
   D-glucose-6-phosphate <=> Inositol 3-phosphate  (cytosol)
   Genes: ENSB:aqsHCJmSMZKkdJh

6. 1D-myo-Inositol 3-phosphate phosphohydrolase (rxn00883_c0), EC 3.1.3.25
   H2O + Inositol 3-phosphate => Phosphate + L-Inositol  (cytosol)
   Genes: ENSB:Jq2OxGJEMcl7W1X